Biosynthesis of secondary metabolites - Rhodophyticola porphyridii (part 2 of 2)
KEGG pathway rpoh01110
Organism: Rhodophyticola porphyridii (Prokaryotes > Bacteria > Alphaproteobacteria > Rhodophyticola)
Genes are placed on KEGG's reference pathway by orthology. The organism may not use every step.
Only part of this genome's gene assignments is listed here.

Further reactions:
  2-Oxoglutarate <=> Succinyl-CoA. 2-Oxoglutarate + CoA + NAD+ <=> Succinyl-CoA + CO2 + NADH + H+ (R08549, EC 1.2.1.105). Catalysed by dihydrolipoyl dehydrogenase: lpdA; 2-oxoglutarate dehydrogenase E2 component (dihydrolipoamide succinyltransferase): odhB (ABWH90_12855).
  L-Glutamate <=> 2-Oxoglutarate. 2 L-Glutamate + NADP+ <=> L-Glutamine + 2-Oxoglutarate + NADPH + H+ (R00114, EC 1.4.1.13). Catalysed by glutamate synthase (NADPH) large chain: gltB (ABWH90_16830); glutamate synthase (NADPH) small chain: ABWH90_16845.
  L-Glutamate <=> L-Glutamyl 5-phosphate. ATP + L-Glutamate <=> ADP + L-Glutamyl 5-phosphate (R00239, EC 2.7.2.11). Catalysed by glutamate 5-kinase: proB (ABWH90_07170).
  N-Acetyl-L-glutamate <=> N-Acetyl-L-glutamate 5-phosphate. ATP + N-Acetyl-L-glutamate <=> ADP + N-Acetyl-L-glutamate 5-phosphate (R02649, EC 2.7.2.8). Catalysed by acetylglutamate kinase: argB (ABWH90_01015).
  Protoporphyrin <=> Magnesium protoporphyrin. ATP + Protoporphyrin + Magnesium cation + H2O <=> ADP + Orthophosphate + Magnesium protoporphyrin + 2 H+ (R03877, EC 6.6.1.1). Catalysed by magnesium chelatase subunit I: bchI (ABWH90_17320).
  Magnesium protoporphyrin <=> Magnesium protoporphyrin monomethyl ester. S-Adenosyl-L-methionine + Magnesium protoporphyrin <=> S-Adenosyl-L-homocysteine + Magnesium protoporphyrin monomethyl ester (R04237, EC 2.1.1.11). Catalysed by magnesium-protoporphyrin O-methyltransferase: bchM (ABWH90_17260).
  Magnesium protoporphyrin monomethyl ester <=> 13(1)-Hydroxy-magnesium-protoporphyrin IX 13-monomethyl ester. Magnesium protoporphyrin monomethyl ester + NADPH + H+ + Oxygen <=> 13(1)-Hydroxy-magnesium-protoporphyrin IX 13-monomethyl ester + NADP+ + H2O (R06265, EC 1.14.13.81). Catalysed by magnesium-protoporphyrin IX monomethyl ester (oxidative) cyclase: acsF (ABWH90_17290).
  13(1)-Hydroxy-magnesium-protoporphyrin IX 13-monomethyl ester <=> 13(1)-Oxo-magnesium-protoporphyrin IX 13-monomethyl ester. 13(1)-Hydroxy-magnesium-protoporphyrin IX 13-monomethyl ester + NADPH + H+ + Oxygen <=> 13(1)-Oxo-magnesium-protoporphyrin IX 13-monomethyl ester + NADP+ + 2 H2O (R06266, EC 1.14.13.81). Catalysed by magnesium-protoporphyrin IX monomethyl ester (oxidative) cyclase: acsF.
  13(1)-Oxo-magnesium-protoporphyrin IX 13-monomethyl ester <=> Divinylprotochlorophyllide. 13(1)-Oxo-magnesium-protoporphyrin IX 13-monomethyl ester + NADPH + H+ + Oxygen <=> Divinylprotochlorophyllide + NADP+ + 2 H2O (R06267, EC 1.14.13.81). Catalysed by magnesium-protoporphyrin IX monomethyl ester (oxidative) cyclase: acsF.
  13(1)-Oxo-magnesium-protoporphyrin IX 13-monomethyl ester <=> Divinylprotochlorophyllide. 13(1)-Oxo-magnesium-protoporphyrin IX 13-monomethyl ester + S-Adenosyl-L-methionine <=> Divinylprotochlorophyllide + 5'-Deoxyadenosine + L-Methionine (R06270, EC 1.21.98.3). Catalysed by anaerobic magnesium-protoporphyrin IX monomethyl ester cyclase: bchE (ABWH90_02095).
  13(1)-Hydroxy-magnesium-protoporphyrin IX 13-monomethyl ester <=> 13(1)-Oxo-magnesium-protoporphyrin IX 13-monomethyl ester. 13(1)-Hydroxy-magnesium-protoporphyrin IX 13-monomethyl ester + S-Adenosyl-L-methionine <=> 13(1)-Oxo-magnesium-protoporphyrin IX 13-monomethyl ester + 5'-Deoxyadenosine + L-Methionine (R06269, EC 1.21.98.3). Catalysed by anaerobic magnesium-protoporphyrin IX monomethyl ester cyclase: bchE.
  Magnesium protoporphyrin monomethyl ester <=> 13(1)-Hydroxy-magnesium-protoporphyrin IX 13-monomethyl ester. Magnesium protoporphyrin monomethyl ester + S-Adenosyl-L-methionine + H2O <=> 13(1)-Hydroxy-magnesium-protoporphyrin IX 13-monomethyl ester + 5'-Deoxyadenosine + L-Methionine (R06268, EC 1.21.98.3). Catalysed by anaerobic magnesium-protoporphyrin IX monomethyl ester cyclase: bchE.
  Heme <=> Heme O. Heme + H2O + trans,trans-Farnesyl diphosphate <=> Heme O + Diphosphate (R07411, EC 2.5.1.141). Catalysed by heme o synthase: cyoE (ABWH90_03555).
  3-Phospho-D-glycerate <=> 3-Phosphonooxypyruvate. 3-Phospho-D-glycerate + NAD+ <=> 3-Phosphonooxypyruvate + NADH + H+ (R01513, EC 1.1.1.95). Catalysed by D-3-phosphoglycerate dehydrogenase / 2-oxoglutarate reductase: serA (ABWH90_16705).
  L-Serine <=> Pyruvate. L-Serine <=> Pyruvate + Ammonia (R00220, EC 4.3.1.19). Catalysed by threonine dehydratase: ABWH90_04225.
  L-Serine <=> O-Phospho-L-serine. O-Phospho-L-serine + H2O <=> L-Serine + Orthophosphate (R00582, EC 3.1.3.3). Catalysed by phosphoserine phosphatase: serB (ABWH90_16820).
  2-(2'-Methylthio)ethylmalic acid <=> 3-(2'-Methylthio)ethylmalic acid (R08620, EC 4.2.1.170). Catalysed by 3-isopropylmalate/(R)-2-methylmalate dehydratase large subunit: leuC.
  2-Phospho-D-glycerate <=> Phosphoenolpyruvate. 2-Phospho-D-glycerate <=> Phosphoenolpyruvate + H2O (R00658, EC 4.2.1.11). Catalysed by enolase 1/2/3: eno (ABWH90_09225).
  2-Phospho-D-glycerate <=> 3-Phospho-D-glycerate (R01518, EC 5.4.2.12). Catalysed by 2,3-bisphosphoglycerate-independent phosphoglycerate mutase: gpmI (ABWH90_16410).
  Ammonia <=> L-Glutamine. L-Glutamine + H2O <=> L-Glutamate + Ammonia (R00256, EC 3.5.1.2, 6.3.5.5). Catalysed by carbamoyl-phosphate synthase large subunit: carB; carbamoyl-phosphate synthase small subunit: carA; phosphoribosylformylglycinamidine synthase subunit PurQ / glutaminase: purQ (ABWH90_05385).
  L-Proline <=> (S)-1-Pyrroline-5-carboxylate. L-Proline + NAD+ <=> (S)-1-Pyrroline-5-carboxylate + NADH + H+ (R01248, EC 1.5.1.2). Catalysed by pyrroline-5-carboxylate reductase: proC (ABWH90_02040).
  L-Proline <=> (S)-1-Pyrroline-5-carboxylate. L-Proline + NADP+ <=> (S)-1-Pyrroline-5-carboxylate + NADPH + H+ (R01251, EC 1.5.1.2). Catalysed by pyrroline-5-carboxylate reductase: proC.
  L-Proline <=> (S)-1-Pyrroline-5-carboxylate. L-Proline + Quinone <=> (S)-1-Pyrroline-5-carboxylate + Hydroquinone (R01253, EC 1.5.5.2). Catalysed by RHH-type transcriptional regulator, proline utilization regulon repressor / proline dehydrogenase / delta 1-pyrroline-5-carboxylate dehydrogenase: putA (ABWH90_08745).
  ATP + Glycerol <=> ADP + sn-Glycerol 3-phosphate (R00847, EC 2.7.1.30). Catalysed by glycerol kinase: glpK (ABWH90_14215).
  Links D-Glyceraldehyde and D-Glycerate. D-Glyceraldehyde + NAD+ + H2O <=> D-Glycerate + NADH + H+ (R01752, EC 1.2.1.3). Catalysed by aldehyde dehydrogenase (NAD+): ABWH90_18440.
  Phosphatidylethanolamine <=> Phosphatidyl-N-methylethanolamine. S-Adenosyl-L-methionine + Phosphatidylethanolamine <=> S-Adenosyl-L-homocysteine + Phosphatidyl-N-methylethanolamine (R02056, EC 2.1.1.17). Catalysed by phosphatidylethanolamine/phosphatidyl-N-methylethanolamine N-methyltransferase: ABWH90_06145.
  Phosphatidyl-N-methylethanolamine <=> Phosphatidyl-N-dimethylethanolamine. S-Adenosyl-L-methionine + Phosphatidyl-N-methylethanolamine <=> S-Adenosyl-L-homocysteine + Phosphatidyl-N-dimethylethanolamine (R03424, EC 2.1.1.71). Catalysed by phosphatidylethanolamine/phosphatidyl-N-methylethanolamine N-methyltransferase: ABWH90_06145.
  Phosphatidyl-N-dimethylethanolamine <=> Phosphatidylcholine. S-Adenosyl-L-methionine + Phosphatidyl-N-dimethylethanolamine <=> S-Adenosyl-L-homocysteine + Phosphatidylcholine (R01320, EC 2.1.1.71). Catalysed by phosphatidylethanolamine/phosphatidyl-N-methylethanolamine N-methyltransferase: ABWH90_06145.
  ADP <=> ATP. ATP + NDP <=> ADP + Nucleoside triphosphate (R00331, EC 2.7.4.6). Catalysed by nucleoside-diphosphate kinase: ndk (ABWH90_10795).
  N-Acetyl-L-glutamate 5-semialdehyde <=> N-Acetyl-L-glutamate 5-phosphate. N-Acetyl-L-glutamate 5-semialdehyde + Orthophosphate + NADP+ <=> N-Acetyl-L-glutamate 5-phosphate + NADPH + H+ (R03443, EC 1.2.1.38). Catalysed by N-acetyl-gamma-glutamyl-phosphate reductase: argC (ABWH90_07015).
  sn-Glycerol 3-phosphate <=> Glycerone phosphate. sn-Glycerol 3-phosphate + FAD <=> Glycerone phosphate + FADH2 (R00848, EC 1.1.5.3). Catalysed by glycerol-3-phosphate dehydrogenase: glpD (ABWH90_14605).
  D-Ribulose 5-phosphate <=> D-Xylulose 5-phosphate (R01529, EC 5.1.3.1). Catalysed by ribulose-phosphate 3-epimerase: rpe (ABWH90_13015).
  D-Glyceraldehyde 3-phosphate <=> Glycerone phosphate (R01015, EC 5.3.1.1). Catalysed by triosephosphate isomerase (TIM): tpiA (ABWH90_05545).
  D-Glyceraldehyde 3-phosphate + D-Fructose 6-phosphate <=> D-Erythrose 4-phosphate + D-Xylulose 5-phosphate. D-Fructose 6-phosphate + D-Glyceraldehyde 3-phosphate <=> D-Erythrose 4-phosphate + D-Xylulose 5-phosphate (R01067, EC 2.2.1.1). Catalysed by transketolase: tkt (ABWH90_09630).
  D-Glyceraldehyde 3-phosphate + Sedoheptulose 7-phosphate <=> D-Xylulose 5-phosphate + D-Ribose 5-phosphate. Sedoheptulose 7-phosphate + D-Glyceraldehyde 3-phosphate <=> D-Ribose 5-phosphate + D-Xylulose 5-phosphate (R01641, EC 2.2.1.1). Catalysed by transketolase: tkt.
  D-Ribose 5-phosphate <=> D-Ribulose 5-phosphate (R01056, EC 5.3.1.6). Catalysed by ribose 5-phosphate isomerase A: rpiA (ABWH90_02470).
  D-Glyceraldehyde 3-phosphate + Sedoheptulose 7-phosphate <=> D-Erythrose 4-phosphate + D-Fructose 6-phosphate. Sedoheptulose 7-phosphate + D-Glyceraldehyde 3-phosphate <=> D-Erythrose 4-phosphate + D-Fructose 6-phosphate (R08575, EC 2.2.1.2). Catalysed by transaldolase: fsa (ABWH90_12195).
  D-Fructose 6-phosphate <=> D-Fructose 1,6-bisphosphate. D-Fructose 1,6-bisphosphate + H2O <=> D-Fructose 6-phosphate + Orthophosphate (R00762, EC 3.1.3.11). Catalysed by fructose-1,6-bisphosphatase II / sedoheptulose-1,7-bisphosphatase: glpX (ABWH90_02880).
  2-Oxoadipate <=> Glutaryl-CoA. 2-Oxoadipate + CoA + NAD+ <=> Glutaryl-CoA + CO2 + NADH + H+ (R01933, EC 1.2.1.-). Catalysed by dihydrolipoyl dehydrogenase: lpdA; 2-oxoglutarate dehydrogenase E2 component (dihydrolipoamide succinyltransferase): odhB.
  Indole <=> L-Tryptophan. L-Serine + Indole <=> L-Tryptophan + H2O (R00674, EC 4.2.1.20). Catalysed by tryptophan synthase alpha chain: trpA.
  S-Adenosyl-L-methionine <=> S-Adenosylmethioninamine. S-Adenosyl-L-methionine + H+ <=> S-Adenosylmethioninamine + CO2 (R00178, EC 4.1.1.50). Catalysed by S-adenosylmethionine decarboxylase: speD (ABWH90_06065).
  L-Arginine <=> Urea + L-Ornithine. L-Arginine + H2O <=> L-Ornithine + Urea (R00551, EC 3.5.3.1). Catalysed by arginase: rocF (ABWH90_05715).
  Agmatine <=> Putrescine. Agmatine + H2O <=> Putrescine + Urea (R01157, EC 3.5.3.11). Catalysed by agmatinase: speB (ABWH90_07000).
  Propanoyl-CoA <=> (S)-Methylmalonyl-CoA. ATP + Propanoyl-CoA + HCO3- <=> ADP + Orthophosphate + (S)-Methylmalonyl-CoA (R01859, EC 6.4.1.3). Catalysed by propionyl-CoA carboxylase alpha subunit: ABWH90_11385.
  (S)-Malate <=> Fumarate. (S)-Malate <=> Fumarate + H2O (R01082, EC 4.2.1.2). Catalysed by fumarate hydratase, class II: fumC (ABWH90_06140).
  D-Glucose 1-phosphate <=> alpha-D-Glucose 6-phosphate (R00959, EC 5.4.2.2). Catalysed by phosphomannomutase / phosphoglucomutase: ABWH90_13985.
  alpha-D-Glucose 6-phosphate <=> beta-D-Glucose 6-phosphate (R02739, EC 5.3.1.9). Catalysed by glucose-6-phosphate isomerase: pgi (ABWH90_08580).
  beta-D-Glucose 6-phosphate <=> D-Glucono-1,5-lactone 6-phosphate. beta-D-Glucose 6-phosphate + NADP+ <=> D-Glucono-1,5-lactone 6-phosphate + NADPH + H+ (R02736, EC 1.1.1.363, 1.1.1.49). Catalysed by glucose-6-phosphate 1-dehydrogenase: zwf (ABWH90_08590).
  D-Glucono-1,5-lactone 6-phosphate <=> 6-Phospho-D-gluconate. D-Glucono-1,5-lactone 6-phosphate + H2O <=> 6-Phospho-D-gluconate (R02035, EC 3.1.1.31). Catalysed by 6-phosphogluconolactonase: pgl (ABWH90_08585).
  6-Phospho-D-gluconate <=> D-Ribulose 5-phosphate. 6-Phospho-D-gluconate + NADP+ <=> D-Ribulose 5-phosphate + CO2 + NADPH + H+ (R01528, EC 1.1.1.44). Catalysed by 6-phosphogluconate dehydrogenase: gndA (ABWH90_00685).
  6-Phospho-D-gluconate <=> D-Ribulose 5-phosphate. 6-Phospho-D-gluconate + NAD+ <=> D-Ribulose 5-phosphate + CO2 + NADH + H+ (R10221, EC 1.1.1.343). Catalysed by 6-phosphogluconate dehydrogenase: gndA.
  beta-D-Glucose 6-phosphate <=> D-Glucono-1,5-lactone 6-phosphate. beta-D-Glucose 6-phosphate + NAD+ <=> D-Glucono-1,5-lactone 6-phosphate + NADH + H+ (R10907, EC 1.1.1.363). Catalysed by glucose-6-phosphate 1-dehydrogenase: zwf.
  alpha-D-Glucose 6-phosphate <=> beta-D-Fructose 6-phosphate (R02740, EC 5.3.1.9). Catalysed by glucose-6-phosphate isomerase: pgi.
  alpha-D-Glucose 6-phosphate <=> D-Fructose 6-phosphate (R13199, EC 5.3.1.9). Catalysed by glucose-6-phosphate isomerase: pgi.
  D-Glucose 1-phosphate <=> D-Glucose 6-phosphate (R08639, EC 5.4.2.2). Catalysed by phosphomannomutase / phosphoglucomutase: ABWH90_13985.
  D-Glucose 6-phosphate <=> D-Fructose 6-phosphate (R00771, EC 5.3.1.9). Catalysed by glucose-6-phosphate isomerase: pgi.
  myo-Inositol <=> 2,4,6/3,5-Pentahydroxycyclohexanone. myo-Inositol + NAD+ <=> 2,4,6/3,5-Pentahydroxycyclohexanone + NADH + H+ (R01183, EC 1.1.1.18). Catalysed by myo-inositol 2-dehydrogenase / D-chiro-inositol 1-dehydrogenase: iolG (ABWH90_14400).
  3,4-Dihydroanhydrorhodovibrin <=> 3',4'-Dihydrorhodovibrin. 3,4-Dihydroanhydrorhodovibrin + H2O <=> 3',4'-Dihydrorhodovibrin (R07528, EC 4.2.1.131). Catalysed by carotenoid 1,2-hydratase: crtC.
  L-Homoserine <=> O-Succinyl-L-homoserine. Succinyl-CoA + L-Homoserine <=> CoA + O-Succinyl-L-homoserine (R01777, EC 2.3.1.46). Catalysed by homoserine O-succinyltransferase/O-acetyltransferase: metA (ABWH90_07860).
  Succinate <=> Succinyl-CoA. ATP + Succinate + CoA <=> ADP + Orthophosphate + Succinyl-CoA (R00405, EC 6.2.1.5). Catalysed by succinyl-CoA synthetase alpha subunit: sucD (ABWH90_12870); succinyl-CoA synthetase beta subunit: sucC (ABWH90_12885).
  Succinate <=> Fumarate. Quinone + Succinate <=> Hydroquinone + Fumarate (R02164, EC 1.3.5.1). Catalysed by succinate dehydrogenase flavoprotein subunit: sdhA (ABWH90_12940); succinate dehydrogenase membrane anchor subunit: sdhD (ABWH90_12935).
  L-Threonine <=> 2-Oxobutanoate. L-Threonine <=> 2-Oxobutanoate + Ammonia (R00996, EC 4.3.1.19). Catalysed by threonine dehydratase: ABWH90_04225.
  Chlorobactene <=> Hydroxychlorobactene. Chlorobactene + H2O <=> Hydroxychlorobactene (R07543, EC 4.2.1.131). Catalysed by carotenoid 1,2-hydratase: crtC.
  Penicillin <=> 6-Aminopenicillanate. Penicillin + H2O <=> Carboxylate + 6-Aminopenicillanate (R02170, EC 3.5.1.11). Catalysed by penicillin G amidase: ABWH90_07275.
  Fe-coproporphyrin III <=> Coproporphyrin III. Fe-coproporphyrin III + 2 H+ <=> Coproporphyrin III + Fe2+ (R11329, EC 4.99.1.9). Catalysed by protoporphyrin/coproporphyrin ferrochelatase: hemH.
  Aminofructose 6-phosphate <=> Iminoerythrose 4-phosphate. Aminofructose 6-phosphate + D-Ribose 5-phosphate <=> Iminoerythrose 4-phosphate + Sedoheptulose 7-phosphate (R06590, EC 2.2.1.1). Catalysed by transketolase: tkt.
  AMP <=> ADP. ATP + AMP <=> 2 ADP (R00127, EC 2.7.4.3). Catalysed by adenylate kinase: ABWH90_00920.
  IMP <=> 1-(5'-Phosphoribosyl)-5-formamido-4-imidazolecarboxamide. IMP + H2O <=> 1-(5'-Phosphoribosyl)-5-formamido-4-imidazolecarboxamide (R01127, EC 3.5.4.10). Catalysed by phosphoribosylaminoimidazolecarboxamide formyltransferase / IMP cyclohydrolase: purH (ABWH90_18195).
  Xanthosine 5'-phosphate <=> Xanthine. Xanthosine 5'-phosphate + Diphosphate <=> Xanthine + 5-Phospho-alpha-D-ribose 1-diphosphate (R02142, EC 2.4.2.22, 2.4.2.8). Catalysed by hypoxanthine phosphoribosyltransferase: hpt (ABWH90_07350); xanthine phosphoribosyltransferase: gpt (ABWH90_05815).
  Xanthosine 5'-phosphate <=> Xanthosine. Xanthosine 5'-phosphate + H2O <=> Xanthosine + Orthophosphate (R02719, EC 3.1.3.5). Catalysed by 5'/3'-nucleotidase: surE (ABWH90_02115).
  Xanthosine <=> Xanthine. Xanthosine + Orthophosphate <=> Xanthine + alpha-D-Ribose 1-phosphate (R02297, EC 2.4.2.1). Catalysed by purine-nucleoside phosphorylase: deoD (ABWH90_12985).
  N-Acetylornithine <=> L-Ornithine. N-Acetylornithine + H2O <=> Acetate + L-Ornithine (R00669, EC 3.5.1.16). Catalysed by acetylornithine deacetylase: argE (ABWH90_11180).
  Ethanol <=> Acetaldehyde. Ethanol + NAD+ <=> Acetaldehyde + NADH + H+ (R00754, EC 1.1.1.1). Catalysed by alcohol dehydrogenase, propanol-preferring: adhP (ABWH90_15705).
  5-Phosphoribosylamine <=> 5-Phospho-alpha-D-ribose 1-diphosphate. 5-Phosphoribosylamine + Diphosphate + L-Glutamate <=> L-Glutamine + 5-Phospho-alpha-D-ribose 1-diphosphate + H2O (R01072, EC 2.4.2.14). Catalysed by amidophosphoribosyltransferase: purF (ABWH90_09595).
  L-Leucine <=> 4-Methyl-2-oxopentanoate. L-Leucine + H2O + NAD+ <=> 4-Methyl-2-oxopentanoate + Ammonia + NADH + H+ (R01088, EC 1.4.1.9). Catalysed by leucine dehydrogenase: ABWH90_13300.
  Apo-[acyl-carrier protein] <=> Acyl-carrier protein. CoA + Apo-[acyl-carrier protein] <=> Adenosine 3',5'-bisphosphate + Acyl-carrier protein (R01625, EC 2.7.8.7). Catalysed by holo-[acyl-carrier protein] synthase: acpS (ABWH90_00510).
  N-Acetylornithine <=> N-Acetyl-L-glutamate 5-semialdehyde. N-Acetylornithine + 2-Oxoglutarate <=> N-Acetyl-L-glutamate 5-semialdehyde + L-Glutamate (R02283, EC 2.6.1.11). Catalysed by acetylornithine/N-succinyldiaminopimelate aminotransferase: ABWH90_12240.
  (S)-3-Hydroxybutanoyl-CoA <=> Crotonoyl-CoA. (S)-3-Hydroxybutanoyl-CoA <=> Crotonoyl-CoA + H2O (R03026, EC 4.2.1.150). Catalysed by short-chain-enoyl-CoA hydratase: ABWH90_10275, ABWH90_16075.
  5-Phosphoribosylamine <=> 5'-Phosphoribosylglycinamide. ATP + 5-Phosphoribosylamine + Glycine <=> ADP + Orthophosphate + 5'-Phosphoribosylglycinamide (R04144, EC 6.3.4.13). Catalysed by phosphoribosylamine---glycine ligase: purD (ABWH90_11245).
  5'-Phosphoribosylglycinamide <=> 5'-Phosphoribosyl-N-formylglycinamide. 10-Formyltetrahydrofolate + 5'-Phosphoribosylglycinamide <=> Tetrahydrofolate + 5'-Phosphoribosyl-N-formylglycinamide (R04325, EC 2.1.2.2). Catalysed by phosphoribosylglycinamide formyltransferase 1: purN (ABWH90_05315).
  5'-Phosphoribosyl-N-formylglycinamide <=> 2-(Formamido)-N1-(5'-phosphoribosyl)acetamidine. ATP + 5'-Phosphoribosyl-N-formylglycinamide + L-Glutamine + H2O <=> ADP + Orthophosphate + 2-(Formamido)-N1-(5'-phosphoribosyl)acetamidine + L-Glutamate (R04463, EC 6.3.5.3). Catalysed by phosphoribosylformylglycinamidine synthase subunit PurS: purS (ABWH90_05380); phosphoribosylformylglycinamidine synthase subunit PurQ / glutaminase: purQ; phosphoribosylformylglycinamidine synthase subunit PurL: purL (ABWH90_07895).
  2-(Formamido)-N1-(5'-phosphoribosyl)acetamidine <=> Aminoimidazole ribotide. ATP + 2-(Formamido)-N1-(5'-phosphoribosyl)acetamidine <=> ADP + Orthophosphate + Aminoimidazole ribotide (R04208, EC 6.3.3.1). Catalysed by phosphoribosylformylglycinamidine cyclo-ligase: purM (ABWH90_05310).
  Aminoimidazole ribotide <=> 5-Carboxyamino-1-(5-phospho-D-ribosyl)imidazole. ATP + Aminoimidazole ribotide + HCO3- <=> ADP + Orthophosphate + 5-Carboxyamino-1-(5-phospho-D-ribosyl)imidazole (R07404, EC 6.3.4.18). Catalysed by 5-(carboxyamino)imidazole ribonucleotide synthase: ABWH90_12000.
  1-(5-Phospho-D-ribosyl)-5-amino-4-imidazolecarboxylate <=> 1-(5'-Phosphoribosyl)-5-amino-4-(N-succinocarboxamide)-imidazole. ATP + 1-(5-Phospho-D-ribosyl)-5-amino-4-imidazolecarboxylate + L-Aspartate <=> ADP + Orthophosphate + 1-(5'-Phosphoribosyl)-5-amino-4-(N-succinocarboxamide)-imidazole (R04591, EC 6.3.2.6). Catalysed by phosphoribosylaminoimidazole-succinocarboxamide synthase: purC (ABWH90_05375).
  1-(5'-Phosphoribosyl)-5-amino-4-(N-succinocarboxamide)-imidazole <=> 1-(5'-Phosphoribosyl)-5-amino-4-imidazolecarboxamide. 1-(5'-Phosphoribosyl)-5-amino-4-(N-succinocarboxamide)-imidazole <=> Fumarate + 1-(5'-Phosphoribosyl)-5-amino-4-imidazolecarboxamide (R04559, EC 4.3.2.2). Catalysed by adenylosuccinate lyase: purB (ABWH90_04850).
  1-(5'-Phosphoribosyl)-5-amino-4-imidazolecarboxamide <=> 1-(5'-Phosphoribosyl)-5-formamido-4-imidazolecarboxamide. 10-Formyltetrahydrofolate + 1-(5'-Phosphoribosyl)-5-amino-4-imidazolecarboxamide <=> Tetrahydrofolate + 1-(5'-Phosphoribosyl)-5-formamido-4-imidazolecarboxamide (R04560, EC 2.1.2.3). Catalysed by phosphoribosylaminoimidazolecarboxamide formyltransferase / IMP cyclohydrolase: purH.
  2-Octaprenyl-3-methyl-5-hydroxy-6-methoxy-1,4-benzoquinone <=> Ubiquinone-8. 2-Octaprenyl-3-methyl-5-hydroxy-6-methoxy-1,4-benzoquinone + S-Adenosyl-L-methionine <=> Ubiquinone-8 + S-Adenosyl-L-homocysteine (R05614, EC 2.1.1.64). Catalysed by 2-polyprenyl-6-hydroxyphenyl methylase / 3-demethylubiquinone-9 3-methyltransferase: ubiG.
  Protochlorophyllide <=> Divinylprotochlorophyllide. Divinylprotochlorophyllide + 2 H+ <=> Protochlorophyllide (R06271). Catalysed by divinyl protochlorophyllide a 8-vinyl-reductase: bchJ (ABWH90_02100).
  Chlorophyllide <=> Protochlorophyllide. Chlorophyllide + Oxidized ferredoxin + 2 ADP + 2 Orthophosphate <=> Protochlorophyllide + Reduced ferredoxin + 2 ATP + 2 H2O (R06282, EC 1.3.7.7). Catalysed by light-independent protochlorophyllide reductase subunit L: bchL (ABWH90_17255); light-independent protochlorophyllide reductase subunit B: bchB (ABWH90_17245).
  Chlorophyllide <=> Chlorophyll a. Chlorophyllide + Phytyl diphosphate <=> Chlorophyll a + Diphosphate (R06284, EC 2.5.1.62). Catalysed by chlorophyll/bacteriochlorophyll a synthase: chlG (ABWH90_17215).
  Chlorophyllide b <=> Chlorophyll b. Chlorophyllide b + Phytyl diphosphate <=> Chlorophyll b + Diphosphate (R09067, EC 2.5.1.62). Catalysed by chlorophyll/bacteriochlorophyll a synthase: chlG.
  Chlorophyllide <=> 3-Vinylbacteriochlorophyllide a. Chlorophyllide + 2 Reduced ferredoxin + ATP + H2O + 2 H+ <=> 3-Vinylbacteriochlorophyllide a + 2 Oxidized ferredoxin + ADP + Orthophosphate (R09053, EC 1.3.7.15). Catalysed by 3,8-divinyl chlorophyllide a/chlorophyllide a reductase subunit Y: bchY (ABWH90_17155); 3,8-divinyl chlorophyllide a/chlorophyllide a reductase subunit Z: bchZ (ABWH90_17160).
  3-Vinylbacteriochlorophyllide a <=> 3-Hydroxyethylbacteriochlorophyllide a. 3-Vinylbacteriochlorophyllide a + H2O <=> 3-Hydroxyethylbacteriochlorophyllide a (R09054, EC 4.2.1.165). Catalysed by 3-vinyl bacteriochlorophyllide hydratase: bchF (ABWH90_17235).
  3-Hydroxyethylbacteriochlorophyllide a <=> Bacteriochlorophyllide a. 3-Hydroxyethylbacteriochlorophyllide a + NAD+ <=> Bacteriochlorophyllide a + NADH + H+ (R09055, EC 1.1.1.396). Catalysed by bacteriochlorophyllide a dehydrogenase: bchC (ABWH90_17145).
  Bacteriochlorophyllide a <=> Geranylgeranyl bacteriochlorophyllide a. Geranylgeranyl diphosphate + Bacteriochlorophyllide a <=> Geranylgeranyl bacteriochlorophyllide a + Diphosphate (R11514, EC 2.5.1.133). Catalysed by chlorophyll/bacteriochlorophyll a synthase: chlG.
  Chlorophyllide <=> 3-Hydroxyethylchlorophyllide a. Chlorophyllide + H2O <=> 3-Hydroxyethylchlorophyllide a (R09059, EC 4.2.1.165). Catalysed by 3-vinyl bacteriochlorophyllide hydratase: bchF.
  3-Hydroxyethylchlorophyllide a <=> 3-Hydroxyethylbacteriochlorophyllide a. 3-Hydroxyethylchlorophyllide a + 2 Reduced ferredoxin + ATP + H2O + 2 H+ <=> 3-Hydroxyethylbacteriochlorophyllide a + 2 Oxidized ferredoxin + ADP + Orthophosphate (R09060, EC 1.3.7.15). Catalysed by 3,8-divinyl chlorophyllide a/chlorophyllide a reductase subunit Y: bchY; 3,8-divinyl chlorophyllide a/chlorophyllide a reductase subunit Z: bchZ.
  UDP-glucose <=> D-Glucose 1-phosphate. UTP + D-Glucose 1-phosphate <=> Diphosphate + UDP-glucose (R00289, EC 2.7.7.9). Catalysed by UTP--glucose-1-phosphate uridylyltransferase: galU (ABWH90_16925).
  alpha,alpha'-Trehalose 6-phosphate <=> alpha,alpha-Trehalose. alpha,alpha'-Trehalose 6-phosphate + H2O <=> alpha,alpha-Trehalose + Orthophosphate (R02778, EC 3.1.3.12). Catalysed by trehalose 6-phosphate phosphatase: otsB (ABWH90_07035).
  (S)-3-Methyl-2-oxopentanoic acid + Enzyme N6-(lipoyl)lysine <=> [Dihydrolipoyllysine-residue (2-methylpropanoyl)transferase] S-(2-methylbutanoyl)dihydrolipoyllysine + CO2 (R04225, EC 1.2.4.4). Catalysed by 2-oxoisovalerate dehydrogenase E1 component: ABWH90_01540, ABWH90_07725.
  Enzyme N6-(dihydrolipoyl)lysine + NAD+ <=> Enzyme N6-(lipoyl)lysine + NADH + H+ (R07618, EC 1.8.1.4). Catalysed by dihydrolipoyl dehydrogenase: lpdA.

Other genes on the map:
  ABWH90_04260: putative PEP-binding protein [K01006; EC 2.7.9.1]
  plsX (ABWH90_09300): phosphate acyltransferase [K03621; EC 2.3.1.274]

Modules complete in this genome:
  Valine/isoleucine biosynthesis, pyruvate => valine / 2-oxobutanoate => isoleucine (M00019)
  Cysteine biosynthesis, serine => cysteine (M00021)
  Shikimate pathway, phosphoenolpyruvate + erythrose-4P => chorismate (M00022)
  Tryptophan biosynthesis, chorismate => tryptophan (M00023)
  Phenylalanine biosynthesis, chorismate => phenylpyruvate => phenylalanine (M00024)
  C10-C20 isoprenoid biosynthesis, bacteria (M00364)
  C5 isoprenoid biosynthesis, non-mevalonate pathway (M00096)
  Leucine biosynthesis, 2-oxoisovalerate => 2-oxoisocaproate (M00432)
  dTDP-L-Rha biosynthesis, Glc-1P => dTDP-L-Rha (M00793)
  Spirilloxanthin biosynthesis, bacteria, lycopene => spirilloxanthin (M01039)
